Clostridium_difficile_BI1_SEED_model (emmamglass/reconstructor): Valine, leucine and isoleucine biosynthesis
Organism: Clostridioides difficile BI1
7 reactions and 5 genes.
The model file names no subsystems; reactions are grouped by the subsystem or pathway that their identifiers have in BiGG, VMH, KEGG or MetaCyc, so a group may be only a fragment of its pathway.

reaction | equation | compartment | EC | gene rule | PMID
acetyl CoA 3 methyl 2 oxobutanoate C acetyltransferase thioester hydrolysing carboxymethyl forming | H2O + Acetyl-CoA + 3-Methyl-2-oxobutanoate → CoA + H+ + 2-Isopropylmalate | cytosol_0 | 2.3.3.13, 4.1.3.12 | fig|699034.5.peg.911 | -
2-Isopropylmalate hydro-lyase | 2-Isopropylmalate ⇌ H2O + 2-Isopropylmaleate | cytosol_0 | 4.2.1.33 | fig|699034.5.peg.913 or fig|699034.5.peg.912 or (fig|699034.5.peg.913 and fig|699034.5.peg.912) | -
3-Isopropylmalate hydro-lyase | 3-Isopropylmalate ⇌ H2O + 2-Isopropylmaleate | cytosol_0 | 4.2.1.33 | fig|699034.5.peg.913 or fig|699034.5.peg.912 or (fig|699034.5.peg.913 and fig|699034.5.peg.912) | -
3-Isopropylmalate:NAD+ oxidoreductase | NAD + 3-Isopropylmalate ⇌ NADH + H+ + 2-isopropyl-3-oxosuccinate | cytosol_0 | 1.1.1.85 | fig|699034.5.peg.914 or fig|699034.5.peg.914 | -
2-Oxo-4-methyl-3-carboxypentanoate decarboxylation | H+ + 2-isopropyl-3-oxosuccinate → CO2 + 4MOP | cytosol_0 | - | fig|699034.5.peg.914 | -
2 3 Dihydroxy 3 methylpentanoate hydro lyase | 2,3-Dihydroxy-3-methylvalerate → H2O + 3MOP | cytosol_0 | 4.2.1.9 | fig|699034.5.peg.2010 | -
2R 3S 3 methylmalate NAD plus oxidoreductase | NADH + CO2 + 2-Oxobutyrate ⇌ NAD + D-erythro-3-Methylmalate | cytosol_0 | 1.1.1.85 | fig|699034.5.peg.914 | -

Genes: fig|699034.5.peg.911, fig|699034.5.peg.913, fig|699034.5.peg.912, fig|699034.5.peg.914, fig|699034.5.peg.2010